Alanine, aspartate and glutamate metabolism in an organism or community that the file does not name
Subsystem of Gonzalez2010_N_pharaonis_metabolism (ankueken/network_reduction_by_balanced_complexes), a genome-scale metabolic model of an organism or community that the file does not name. It holds 36 reactions.
The model file names no subsystems; reactions are grouped by the subsystem or pathway that their identifiers have in BiGG, VMH, KEGG or MetaCyc, so a group may be only a fragment of its pathway.

1. Carbon-dioxide:ammonia ligase (R00149_f)
   CO2 + NH3 + H2O + 2 ATP => 2 ADP + Orthophosphate + 2 H+ + Carbamoyl phosphate  (intracellular)

2. Carbon-dioxide:ammonia ligase (R00149_b)
   2 ADP + Orthophosphate + 2 H+ + Carbamoyl phosphate => CO2 + NH3 + H2O + 2 ATP  (intracellular)

3. L-Alanine:glyoxylate aminotransferase (R00369_f)
   Glyoxylate + L-Alanine => Pyruvate + Glycine  (intracellular)

4. L-Alanine:glyoxylate aminotransferase (R00369_b)
   Pyruvate + Glycine => Glyoxylate + L-Alanine  (intracellular)

5. L-Alanine:2-oxoglutarate aminotransferase (R00258_f)
   L-Alanine + 2-Oxoglutarate => L-Glutamate + Pyruvate  (intracellular)

6. L-Alanine:2-oxoglutarate aminotransferase (R00258_b)
   L-Glutamate + Pyruvate => L-Alanine + 2-Oxoglutarate  (intracellular)

7. L-Aspartate:2-oxoglutarate aminotransferase (R00355_f)
   L-Aspartate + 2-Oxoglutarate => L-Glutamate + Oxaloacetate  (intracellular)

8. L-Glutamate 1-carboxy-lyase (R00261_f)
   L-Glutamate + H+ => CO2 + 4-Aminobutanoate  (intracellular)

9. 4-Aminobutanoate:2-oxoglutarate aminotransferase (R01648_f)
   4-Aminobutanoate + 2-Oxoglutarate => Succinate semialdehyde + L-Glutamate  (intracellular)

10. L-Glutamate:NADP+ oxidoreductase (deaminating) (R00248_f)
   H2O + NADP+ + L-Glutamate => NH3 + NADPH + 2-Oxoglutarate + 2 H+  (intracellular)

11. L-Glutamate:NADP+ oxidoreductase (deaminating) (R00248_b)
   NH3 + NADPH + 2-Oxoglutarate + 2 H+ => H2O + NADP+ + L-Glutamate  (intracellular)

12. L-Glutamate:ammonia ligase (ADP-forming) (R00253_f)
   NH3 + ATP + L-Glutamate => ADP + Orthophosphate + L-Glutamine  (intracellular)

13. L-Glutamine:D-fructose-6-phosphate aminotransferase (hexose (R00768_f)
   D-Fructose 6-phosphate + L-Glutamine => D-Glucosamine 6-phosphate + L-Glutamate + H+  (intracellular)

14. L-Glutamine:D-fructose-6-phosphate aminotransferase (hexose (R00768_b)
   D-Glucosamine 6-phosphate + L-Glutamate + H+ => D-Fructose 6-phosphate + L-Glutamine  (intracellular)

15. L-aspartate:L-glutamine amido-ligase (AMP-forming) (R00578_f)
   H2O + ATP + L-Aspartate + L-Glutamine => Pyrophosphate + L-Glutamate + AMP + 3 H+ + L-Asparagine  (intracellular)

16. L-Aspartate:2-oxoglutarate aminotransferase (R00355_b)
   L-Glutamate + Oxaloacetate => L-Aspartate + 2-Oxoglutarate  (intracellular)

17. L-Aspartic acid:oxygen oxidoreductase (deaminating) (R00357_f)
   H2O + Oxygen + L-Aspartate => NH3 + H2O2 + Oxaloacetate + H+  (intracellular)

18. L-Aspartic acid:oxygen oxidoreductase (deaminating) (R00357_b)
   NH3 + H2O2 + Oxaloacetate + H+ => H2O + Oxygen + L-Aspartate  (intracellular)

19. L-Citrulline:L-aspartate ligase (AMP-forming) (R01954_f)
   ATP + L-Citrulline + L-Aspartate => Pyrophosphate + N-(L-Arginino)succinate + AMP + 2 H+  (intracellular)

20. N-(L-Argininosuccinate) arginie-lyase (R01086_f)
   N-(L-Arginino)succinate => Fumarate + L-Arginine  (intracellular)

21. N-(L-Argininosuccinate) arginie-lyase (R01086_b)
   Fumarate + L-Arginine => N-(L-Arginino)succinate  (intracellular)

22. L-Citrulline:L-aspartate ligase (AMP-forming) (R01954_b)
   Pyrophosphate + N-(L-Arginino)succinate + AMP + 2 H+ => ATP + L-Citrulline + L-Aspartate  (intracellular)

23. L-Asparagine amidohydrolase (R00485_b)
   NH3 + L-Aspartate => H2O + L-Asparagine  (intracellular)

24. L-Asparagine amidohydrolase (R00485_f)
   H2O + L-Asparagine => NH3 + L-Aspartate  (intracellular)

25. L-aspartate:L-glutamine amido-ligase (AMP-forming) (R00578_b)
   Pyrophosphate + L-Glutamate + AMP + 3 H+ + L-Asparagine => H2O + ATP + L-Aspartate + L-Glutamine  (intracellular)

26. L-Glutamate:ammonia ligase (ADP-forming) (R00253_b)
   ADP + Orthophosphate + L-Glutamine => NH3 + ATP + L-Glutamate  (intracellular)

27. 4-Aminobutanoate:2-oxoglutarate aminotransferase (R01648_b)
   Succinate semialdehyde + L-Glutamate => 4-Aminobutanoate + 2-Oxoglutarate  (intracellular)

28. L-Glutamate 1-carboxy-lyase (R00261_b)
   CO2 + 4-Aminobutanoate => L-Glutamate + H+  (intracellular)

29. L-1-Pyrroline-5-carboxylate:NAD+ oxidoreductase (R00708_b)
   NADPH + L-Glutamate + H+ => 2 H2O + NADP+ + (S)-1-Pyrroline-5-carboxylate  (intracellular)

30. L-1-Pyrroline-5-carboxylate:NAD+ oxidoreductase (R00708_f)
   2 H2O + NADP+ + (S)-1-Pyrroline-5-carboxylate => NADPH + L-Glutamate + H+  (intracellular)

31. L-1-Pyrroline-5-carboxylate:NAD+ oxidoreductase (R00707_b)
   NADH + L-Glutamate + H+ => 2 H2O + NAD+ + (S)-1-Pyrroline-5-carboxylate  (intracellular)

32. L-1-Pyrroline-5-carboxylate:NAD+ oxidoreductase (R00707_f)
   2 H2O + NAD+ + (S)-1-Pyrroline-5-carboxylate => NADH + L-Glutamate + H+  (intracellular)

33. Succinate-semialdehyde:NAD+ oxidoreductase (R00713_f)
   Succinate semialdehyde + H2O + NAD+ => NADH + Succinate + 2 H+  (intracellular)

34. Succinate-semialdehyde:NAD+ oxidoreductase (R00713_b)
   NADH + Succinate + 2 H+ => Succinate semialdehyde + H2O + NAD+  (intracellular)

35. Succinate-semialdehyde:NADP+ oxidoreductase (R00714_f)
   Succinate semialdehyde + H2O + NADP+ => NADPH + Succinate + 2 H+  (intracellular)

36. Succinate-semialdehyde:NADP+ oxidoreductase (R00714_b)
   NADPH + Succinate + 2 H+ => Succinate semialdehyde + H2O + NADP+  (intracellular)